One subsystem of S1SBMLmodel (MolecularBioinformatics/NAD-GSMM), a genome-scale metabolic model of Homo sapiens: 7 reactions and 5 genes.

1. FOLR2 Folate + NADPH + H+ --> Dihydrofolate + NADP+, EC 1.5.1.3
   NADPH + Folate → NADP + Dihydrofolate  (unknownCompartment1)
   Genes: DHFR Closed in the default model.

2. DHFR Dihydrofolate + NADPH + H+ --> Tetrahydrofolate + NADP+, EC 1.5.1.3
   H + NADPH + Dihydrofolate → NADP + Tetrahydrofolate  (unknownCompartment1)
   Genes: DHFR Closed in the default model.

3. FTHFL Tetrahydrofolate + Formate + ATP --> ADP + Orthophosphate + 10-Formyltetrahydrofolate, EC 6.3.4.3
   ATP + Formate + Tetrahydrofolate → 10-Formyltetrahydrofolate + ADP + Orthophosphate  (unknownCompartment1)
   Genes: MTHFD1

4. MTHFC 5,10-Methenyltetrahydrofolate + H2O --> 10-Formyltetrahydrofolate + H+, EC 3.5.4.9
   H2O + 5,10-Methenyltetrahydrofolate ⇌ 10-Formyltetrahydrofolate + H  (unknownCompartment1)
   Genes: MTHFD1 or MTHFD2L

5. FTHFDH 10-Formyltetrahydrofolate + NADP+ + H2O --> Tetrahydrofolate + CO2 + NADPH + H+, EC 1.5.1.6
   10-Formyltetrahydrofolate + H2O + NADP → CO2 + H + NADPH + Tetrahydrofolate  (unknownCompartment1)
   Genes: ALDH1L1

6. MTHFD 5,10-Methylenetetrahydrofolate + NADP+ --> 5,10-Methenyltetrahydrofolate + NADPH, EC 1.5.1.5
   5,10-Methylenetetrahydrofolate + NADP ⇌ 5,10-Methenyltetrahydrofolate + NADPH  (unknownCompartment1)
   Genes: MTHFD1

7. FTCD 5-Formiminotetrahydrofolate + H+ --> 5,10-Methenyltetrahydrofolate + Ammonia, EC 4.3.1.4
   5-Formiminotetrahydrofolate + 2 H ⇌ 5,10-Methenyltetrahydrofolate + Ammonia  (unknownCompartment1)
   Genes: FTCD

Genes: DHFR, MTHFD1, MTHFD2L, FTCD, ALDH1L1

Subsystem: Folate cytosolic